One subsystem of filtered-Reactions.tbl (DriesClose/Validation-PaRMMoSaHN), a genome-scale metabolic model of an organism or community that the file does not name: 19 reactions and 2 genes.

1. Succinyl-CoA:acetyl-CoA C-acyltransferase, EC 2.3.1.9, 2.3.1.16
   CoA + 3-Oxoadipyl-CoA => Acetyl-CoA + Succinyl-CoA  (cytosol)
   Genes: MAHDIM_08525 or MAHDIM_10125

2. acetyl-CoA:propanoyl-CoA 2-C-acetyltransferase, EC 2.3.1.9, 2.3.1.16
   Acetyl-CoA + Propionyl-CoA <=> CoA + 2-Methylacetoacetyl-CoA  (cytosol)
   Genes: MAHDIM_08525 or MAHDIM_10125

3. butanoyl-CoA:acetyl-CoA C-butanoyltransferase, EC 2.3.1.9, 2.3.1.16
   Acetyl-CoA + Butyryl-CoA <=> CoA + 3-Oxohexanoyl-CoA  (cytosol)
   Genes: MAHDIM_08525 or MAHDIM_10125

4. Octanoyl-CoA:acetyl-CoA C-acyltransferase, EC 2.3.1.9, 2.3.1.16
   Acetyl-CoA + Octanoyl-CoA <=> CoA + 3-Oxodecanoyl-CoA  (cytosol)
   Genes: MAHDIM_08525 or MAHDIM_10125

5. myristoyl-CoA:acetylCoA C-myristoyltransferase, EC 2.3.1.9, 2.3.1.16
   Acetyl-CoA + Myristoyl-CoA <=> CoA + 3-Oxopalmitoyl-CoA  (cytosol)
   Genes: MAHDIM_08525 or MAHDIM_10125

6. Decanoyl-CoA:acetyl-CoA C-acyltransferase, EC 2.3.1.9, 2.3.1.16
   Acetyl-CoA + Decanoyl-CoA <=> CoA + 3-Oxododecanoyl-CoA  (cytosol)
   Genes: MAHDIM_08525 or MAHDIM_10125

7. Hexanoyl-CoA:acetyl-CoA C-acyltransferase, EC 2.3.1.9, 2.3.1.16
   Acetyl-CoA + Hexanoyl-CoA <=> CoA + 3-Oxooctanoyl-CoA  (cytosol)
   Genes: MAHDIM_08525 or MAHDIM_10125

8. rxn03796, EC 2.3.1.9, 2.3.1.16
   CoA + Benzoyl acetyl-CoA <=> H+ + Acetyl-CoA + Benzoyl-CoA  (cytosol)
   Genes: MAHDIM_08525 or MAHDIM_10125

9. Acyl-CoA:acetyl-CoA C-acyltransferase, EC 2.3.1.9, 2.3.1.16
   Acetyl-CoA + Acyl-CoA <=> CoA + 3-Oxoacyl-CoA  (cytosol)
   Genes: MAHDIM_08525 or MAHDIM_10125

10. Lauroyl-CoA:acetyl-CoA C-acyltransferase, EC 2.3.1.9, 2.3.1.16
   Acetyl-CoA + Lauroyl-CoA <=> CoA + 3-Oxotetradecanoyl-CoA  (cytosol)
   Genes: MAHDIM_08525 or MAHDIM_10125

11. rxn07681, EC 2.3.1.9, 2.3.1.16
   Acetyl-CoA + OPC6-CoA <=> CoA + 3-Oxo-OPC8-CoA  (cytosol)
   Genes: MAHDIM_08525 or MAHDIM_10125

12. rxn07685, EC 2.3.1.9, 2.3.1.16
   Acetyl-CoA + OPC4-CoA <=> CoA + 3-Oxo-OPC6-CoA  (cytosol)
   Genes: MAHDIM_08525 or MAHDIM_10125

13. rxn07689, EC 2.3.1.9, 2.3.1.16
   Acetyl-CoA + (+)-7-Isojasmonic acid CoA <=> CoA + 3-Oxo-OPC4-CoA  (cytosol)
   Genes: MAHDIM_08525 or MAHDIM_10125

14. rxn07727, EC 2.3.1.9, 2.3.1.16
   Acetyl-CoA + (4Z,7Z,10Z,13Z,16Z,19Z)-Docosahexaenoyl-CoA <=> CoA + (6Z,9Z,12Z,15Z,18Z,21Z)-3-Oxotetracosahexa-6,9,12,15,18,21-enoyl-CoA  (cytosol)
   Genes: MAHDIM_08525 or MAHDIM_10125

15. rxn07743, EC 2.3.1.9, 2.3.1.16
   Acetyl-CoA + (4Z,7Z,10Z,13Z,16Z)-Docosapentaenoyl-CoA <=> CoA + (6Z,9Z,12Z,15Z,18Z)-3-Oxotetracosapenta-6,9,12,15,18-enoyl-CoA  (cytosol)
   Genes: MAHDIM_08525 or MAHDIM_10125

16. 7-methyl-3-oxo-6-octenoyl-CoA:acetyl-CoA C-acyltransferase, EC 2.3.1.9, 2.3.1.16
   CoA + 7-Methyl-3-oxo-6-octenoyl-CoA <=> Acetyl-CoA + 5-Methylhex-4-enoyl-CoA  (cytosol)
   Genes: MAHDIM_08525 or MAHDIM_10125

17. 3-methylcrotonyl-CoA:acetyl-CoA C-acyltransferase, EC 2.3.1.9, 2.3.1.16
   CoA + 5-Methyl-3-oxo-4-hexenoyl-CoA <=> H+ + Acetyl-CoA + Dimethylacryloyl-CoA  (cytosol)
   Genes: MAHDIM_08525 or MAHDIM_10125

18. acetyl-CoA C-acyltransferase, putative / 3-ketoacyl-CoA thiolase, putative, EC 2.3.1.9, 2.3.1.16
   CoA + 3alpha,7alpha-Dihydroxy-5beta-24-oxocholestanoyl-CoA => Propionyl-CoA + Chenodeoxyglycocholoyl-CoA  (cytosol)
   Genes: MAHDIM_08525 or MAHDIM_10125

19. 3-ketoacyl-CoA thiolase, EC 2.3.1.9, 2.3.1.16
   CoA + 3-Oxostearoyl-CoA => H+ + Acetyl-CoA + Palmitoyl-CoA  (cytosol)
   Genes: MAHDIM_08525 or MAHDIM_10125

Genes: MAHDIM_08525, MAHDIM_10125

Subsystem: fatty acid beta-oxidation VI (peroxisome)